Purine metabolism in Bifidobacterium longum NCC2705
Subsystem of Bifidobacterium longum NCC2705 (ModelSEED/ProjectNotebooks), a genome-scale metabolic model of Bifidobacterium longum NCC2705. It holds 46 reactions and 28 genes.
The model file names no subsystems; reactions are grouped by the subsystem or pathway that their identifiers have in BiGG, VMH, KEGG or MetaCyc, so a group may be only a fragment of its pathway.

1. Ribonucleotide reductase: ATP, EC 1.17.4.2
   trdrd + ATP => H2O + trdox + dATP  (cytosol)
   Genes: peg_1666

2. Ribonucleotide reductase: GDP, EC 1.17.4.1
   trdrd + GDP => H2O + trdox + dGDP  (cytosol)
   Genes: peg_621 and peg_622 and peg_623

3. ATP:(d)GMP phosphotransferase, EC 2.7.4.12, 2.7.4.8
   dGMP + ATP <=> ADP + dGDP  (cytosol)
   Genes: peg_69

4. Ribonucleotide reductase: GTP, EC 1.17.4.2
   trdrd + GTP => dGTP + H2O + trdox  (cytosol)
   Genes: peg_1666

5. 2'-Deoxyguanosine 5'-triphosphate pyrophosphohydrolase, EC 3.6.1.-, 3.6.1.19
   dGTP + H2O => dGMP + PPi  (cytosol)
   Genes: peg_795

6. 2'-Deoxyguanosine 5'-monophosphate phosphohydrolase, EC 3.1.3.5
   dGMP + H2O => Deoxyguanosine + H+ + Phosphate  (cytosol)
   Genes: peg_15

7. dGTP triphosphohydrolase, EC 3.1.5.1
   dGTP + H2O <=> Deoxyguanosine + H+ + Triphosphate  (cytosol)
   Genes: peg_1084

8. Ribonucleotide reductase: ADP, EC 1.17.4.1
   trdrd + ADP => dADP + H2O + trdox  (cytosol)
   Genes: peg_621 and peg_622 and peg_623

9. ATP:AMP phosphotransferase, EC 2.7.4.11, 2.7.4.3
   dAMP + ATP <=> dADP + ADP  (cytosol)
   Genes: peg_1521

10. 5'-Phosphoribosylformylglycinamide:L-glutamine amido-ligase, EC 6.3.5.3
   L-Glutamine + ATP + H2O + N-Formyl-GAR => 5'-Phosphoribosylformylglycinamidine + H+ + ADP + Phosphate + L-Glutamate  (cytosol)
   Genes: peg_1046

11. 2-(Formamido)-N1-(5-phosphoribosyl)acetamidine cyclo-ligase, EC 6.3.3.1
   5'-Phosphoribosylformylglycinamidine + ATP <=> H+ + ADP + AIR + Phosphate  (cytosol)
   Genes: peg_1060

12. 5-Phosphoribosylamine:pyrophosphate phosphoribosyltransferase, EC 2.4.2.14
   L-Glutamine + H2O + PRPP => PPi + 5-Phosphoribosylamine + L-Glutamate  (cytosol)
   Genes: peg_1059

13. 5-Phospho-D-ribosylamine:glycine ligase (ADP-forming), EC 6.3.4.13
   Glycine + ATP + 5-Phosphoribosylamine => H+ + ADP + GAR + Phosphate  (cytosol)
   Genes: peg_1061

14. Guanosine 5'-triphosphate pyrophosphohydrolase, EC 3.6.1.19, 3.6.1.8
   H2O + GTP => PPi + GMP  (cytosol)
   Genes: peg_795

15. Guanosine 5'-monophosphate phosphohydrolase, EC 3.1.3.5
   H2O + GMP => H+ + Phosphate + Guanosine  (cytosol)
   Genes: peg_15

16. Guanosine ribohydrolase, EC 3.2.2.1, 3.2.2.8
   H2O + Guanosine <=> D-Ribose + Guanine  (cytosol)
   Genes: peg_1684

17. Adenosine ribohydrolase, EC 3.2.2.1, 3.2.2.7, 3.2.2.8
   H2O + Adenosine <=> D-Ribose + Adenine  (cytosol)
   Genes: peg_1684

18. Xanthosine ribohydrolase, EC 3.2.2.1, 3.2.2.8
   H2O + Xanthosine <=> XAN + D-Ribose  (cytosol)
   Genes: peg_1684

19. Inosine ribohydrolase, EC 3.2.2.1, 3.2.2.2, 3.2.2.8
   H2O + Inosine <=> D-Ribose + HYXN  (cytosol)
   Genes: peg_1684

20. IMP:pyrophosphate phosphoribosyltransferase, EC 2.4.2.8
   HYXN + PRPP => IMP + PPi  (cytosol)
   Genes: peg_1599

21. IMP 1,2-hydrolase (decyclizing), EC 2.1.2.3, 3.5.4.10
   IMP + H2O <=> FAICAR  (cytosol)
   Genes: peg_683

22. 10-Formyltetrahydrofolate:5'-phosphoribosyl-5-amino-4-, EC 2.1.2.3
   AICAR + 10-Formyltetrahydrofolate <=> Tetrahydrofolate + FAICAR  (cytosol)
   Genes: peg_683

23. Inosine 5'-monophosphate phosphohydrolase, EC 3.1.3.5, 3.1.3.99
   IMP + H2O => H+ + Inosine + Phosphate  (cytosol)
   Genes: peg_15

24. IMP:NAD+ oxidoreductase, EC 1.1.1.205
   NAD + IMP + H2O <=> NADH + H+ + XMP  (cytosol)
   Genes: peg_1426 or peg_1637

25. Xanthosine-5'-phosphate:L-glutamine amido-ligase (AMP-forming), EC 6.3.5.2
   L-Glutamine + ATP + H2O + XMP => AMP + PPi + H+ + GMP + L-Glutamate  (cytosol)
   Genes: peg_903

26. ATP:(d)GMP phosphotransferase, EC 2.7.4.8
   ATP + GMP <=> GDP + ADP  (cytosol)
   Genes: peg_69

27. Xanthosine 5'-phosphate phosphohydrolase, EC 3.1.3.5
   H2O + XMP => H+ + Xanthosine + Phosphate  (cytosol)
   Genes: peg_15

28. IMP:L-aspartate ligase (GDP-forming), EC 6.3.4.4
   L-Aspartate + IMP + GTP => Adenylosuccinate + GDP + 2 H+ + Phosphate  (cytosol)
   Genes: peg_504

29. N6-(1,2-Dicarboxyethyl)AMP AMP-lyase, EC 4.3.2.2
   Adenylosuccinate <=> AMP + Fumarate  (cytosol)
   Genes: peg_1714

30. 1-(5'-Phosphoribosyl)-5-amino-4-(N-succinocarboxamide)-imidazole, EC 4.3.2.2
   SAICAR <=> AICAR + Fumarate  (cytosol)
   Genes: peg_1714

31. XMP:pyrophosphate phosphoribosyltransferase, EC 2.4.2.22, 2.4.2.8
   XAN + PRPP => PPi + XMP  (cytosol)
   Genes: peg_1599

32. AMP:pyrophosphate phosphoribosyltransferase, EC 2.4.2.7, 2.4.2.8
   Adenine + PRPP => AMP + PPi  (cytosol)
   Genes: peg_679

33. GMP:pyrophosphate phosphoribosyltransferase, EC 2.4.2.22, 2.4.2.7, 2.4.2.8
   Guanine + PRPP => PPi + GMP  (cytosol)
   Genes: peg_1599

34. ATP:GTP 3'-pyrophosphotransferase, EC 2.7.6.5
   ATP + GTP <=> AMP + Guanosine 5'-triphosphate,3'-diphosphate  (cytosol)
   Genes: peg_1367 or peg_1337

35. 2'-Deoxyinosine-5'-triphosphate pyrophosphohydrolase, EC 3.6.1.-, 3.6.1.19
   H2O + dITP => dIMP + PPi  (cytosol)
   Genes: peg_795

36. XTP pyrophosphohydrolase, EC 3.6.1.-, 3.6.1.19, 3.6.1.66
   XTP + H2O => PPi + XMP  (cytosol)
   Genes: peg_795

37. Inosine 5'-triphosphate pyrophosphohydrolase, EC 3.6.1.-, 3.6.1.19, 3.6.1.8
   H2O + ITP => IMP + PPi  (cytosol)
   Genes: peg_795

38. 1-(5-Phospho-D-ribosyl)-5-amino-4-imidazolecarboxylate carboxy-lyase, EC 4.1.1.21
   5'-Phosphoribosyl-4-carboxy-5-aminoimidazole + H+ => CO2 + AIR  (cytosol)
   Genes: peg_1068 and peg_1067

39. 2'-Deoxyadenosine 5'-monophosphate phosphohydrolase, EC 3.1.3.5
   dAMP + H2O => Deoxyadenosine + H+ + Phosphate  (cytosol)
   Genes: peg_15

40. ATP:nucleoside-diphosphate phosphatransferase, EC 2.7.4.6
   GDP + ATP <=> ADP + GTP  (cytosol)
   Genes: GAP

41. Adenosine 5'-monophosphate phosphohydrolase, EC 3.1.3.5
   H2O + AMP => H+ + Adenosine + Phosphate  (cytosol)
   Genes: peg_15

42. 1-(5-Phosphoribosyl)-5-amino-4-carboxyimidazole:L-aspartate ligase, EC 6.3.2.6
   L-Aspartate + ATP + 5'-Phosphoribosyl-4-carboxy-5-aminoimidazole => SAICAR + 2 H+ + ADP + Phosphate  (cytosol)
   Genes: peg_1045

43. ATP phosphohydrolase (protein-secreting), EC 3.6.1.15, 3.6.1.3, 3.6.1.5
   ATP + H2O => H+ + ADP + Phosphate  (cytosol)
   Genes: none (spontaneous)

44. ATP:AMP phosphotransferase, EC 2.7.4.3
   ATP + AMP <=> 2 ADP  (cytosol)
   Genes: peg_1521

45. rxn04457
   5-Hydroxy-2-oxo-4-ureido-2,5-dihydro-1H-imidazole-5-carboxylate + H+ => (R)-Allantoin + CO2  (cytosol)
   Genes: none (spontaneous)

46. rxn04456, EC 4.1.1.-
   5-Hydroxy-2-oxo-4-ureido-2,5-dihydro-1H-imidazole-5-carboxylate + H+ => (S)(+)-Allantoin_C4H6N4O3 + CO2  (cytosol)
   Genes: none (spontaneous)

Genes: peg_683, peg_15, peg_1426, peg_1637, peg_1599, peg_504, peg_903, peg_1666, peg_621, peg_622, peg_623, peg_1046, peg_1714, peg_1684, peg_1059, peg_795, peg_1367, peg_1337, peg_1060, peg_1068, peg_1067, peg_69, peg_1521, peg_1084, peg_1061, GAP, peg_679, peg_1045